Membrane Lipid Metabolism in an organism or community that the file does not name
Subsystem of SRR9220787.asm1 (Gibbons-Lab/2021_microbiome_course_data), a genome-scale metabolic model of an organism or community that the file does not name. It holds 57 reactions and 23 genes.
The model file names no subsystems; reactions are grouped by the subsystem or pathway that their identifiers have in BiGG, VMH, KEGG or MetaCyc, so a group may be only a fragment of its pathway.

1. Acyl-CoA dehydrogenase (octadecanoyl-CoA) (ACOAD8f)
   FAD + Stearoyl-CoA (n-C18:0CoA) <=> FADH2 + Trans-Octadec-2-enoyl-CoA  (cytosol)
   Genes: k141_46_97 or k141_77_5
   Rhea 40843, 40844; MetaNetX MNXR95317

2. 3-cis-2-trans-enoyl-CoA isomerase (CTECOAI8), EC 5.3.3.8
   Octadecenoyl-CoA (n-C18:1CoA) <=> Trans-Octadec-2-enoyl-CoA  (cytosol)
   Genes: k141_46_100 or k141_7_7 or k141_7_8 or k141_85_79
   MetaNetX MNXR96942

3. 3-hydroxyacyl-CoA dehydratase (3-hydroxyoctadecanoyl-CoA) (ECOAH8), EC 4.2.1.134, 4.2.1.17
   (S)-3-Hydroxyoctadecanoyl-CoA <=> H2O + Trans-Octadec-2-enoyl-CoA  (cytosol)
   Genes: k141_142_88 or k141_46_100 or k141_7_7 or k141_7_8 or k141_85_79
   MetaNetX MNXR97893

4. 3-cis-2-trans-enoyl-CoA isomerase (CTECOAI6), EC 5.3.3.8
   Tetradecenoyl-CoA (n-C14:1CoA) <=> Trans-Tetradec-2-enoyl-CoA  (cytosol)
   Genes: k141_46_100 or k141_7_7 or k141_7_8 or k141_85_79
   MetaNetX MNXR96940

5. Acyl-CoA dehydrogenase (tetradecanoyl-CoA) (ACOAD6f), EC 1.3.3.6, 1.3.8.7, 1.3.8.8, 1.3.8.9, 1.3.99.-, 1.3.99.3
   FAD + Tetradecanoyl-CoA (n-C14:0CoA) <=> FADH2 + Trans-Tetradec-2-enoyl-CoA  (cytosol)
   Genes: k141_46_97 or k141_77_5
   Rhea 28358, 28359; KEGG R03990; MetaNetX MNXR95300

6. 3-hydroxyacyl-CoA dehydratase (3-hydroxytetradecanoyl-CoA) (ECOAH6), EC 4.2.1.17, 4.2.1.74
   (S)-3-Hydroxytetradecanoyl-CoA <=> H2O + Trans-Tetradec-2-enoyl-CoA  (cytosol)
   Genes: k141_142_88 or k141_46_100 or k141_7_7 or k141_7_8 or k141_7_9 or k141_85_79
   Rhea 31171, 31172; KEGG R04740; MetaNetX MNXR97891

7. 3-cis-2-trans-enoyl-CoA isomerase (CTECOAI7), EC 5.3.3.8
   Hexadecenoyl-CoA (n-C16:1CoA) <=> Trans-Hexadec-2-enoyl-CoA  (cytosol)
   Genes: k141_46_100 or k141_7_7 or k141_7_8 or k141_85_79
   MetaNetX MNXR96941

8. Acyl-CoA dehydrogenase (hexadecanoyl-CoA) (ACOAD7f), EC 1.3.3.6, 1.3.8.7, 1.3.8.8, 1.3.8.9, 1.3.99.-, 1.3.99.3
   FAD + Palmitoyl-CoA (n-C16:0CoA) <=> FADH2 + Trans-Hexadec-2-enoyl-CoA  (cytosol)
   Genes: k141_46_97 or k141_77_5
   Rhea 30747, 30748; KEGG R01279; MetaNetX MNXR95301

9. 3-hydroxyacyl-CoA dehydratase (3-hydroxyhexadecanoyl-CoA) (ECOAH7), EC 4.2.1.17, 4.2.1.74
   (S)-3-Hydroxyhexadecanoyl-CoA <=> H2O + Trans-Hexadec-2-enoyl-CoA  (cytosol)
   Genes: k141_142_88 or k141_46_100 or k141_7_7 or k141_7_8 or k141_85_79
   Rhea 31163, 31164; KEGG R04738; MetaNetX MNXR97892

10. 3-ketoacyl-CoA thiolase (ACACT10)
   3-Oxododecanoyl-CoA + CoA => Acetyl-CoA + Decanoyl-CoA (n-C10:0CoA)  (cytosol)
   Genes: k141_142_89 or k141_155_175 or k141_85_78

11. Acetyl-CoA C-acetyltransferase (ACACT1r), EC 2.3.1.9
   2 Acetyl-CoA <=> Acetoacetyl-CoA + CoA  (cytosol)
   Genes: k141_142_89 or k141_155_175 or k141_43_185 or k141_7_11 or k141_85_78
   Rhea 21036, 21037; KEGG R00238; MetaNetX MNXR95194

12. 3-hydroxyacyl-CoA dehydrogenase (acetoacetyl-CoA) (HACD1), EC 1.1.1.35
   Acetoacetyl-CoA + H+ + NADH <=> (S)-3-Hydroxybutanoyl-CoA + NAD+  (cytosol)
   Genes: k141_121_119 or k141_142_88 or k141_7_9 or k141_85_79
   Rhea 30799, 30800; KEGG R01975; MetaNetX MNXR100541

13. 3-hydroxyacyl-CoA dehydratase (3-hydroxybutanoyl-CoA) (ECOAH1), EC 4.2.1.150, 4.2.1.17, 4.2.1.55
   (S)-3-Hydroxybutanoyl-CoA <=> Crotonoyl-CoA + H2O  (cytosol)
   Genes: k141_142_88 or k141_46_100 or k141_7_7 or k141_7_8 or k141_85_79
   Rhea 26558, 26559; KEGG R03026; MetaNetX MNXR97883

14. Acyl-CoA dehydrogenase (butanoyl-CoA) (ACOAD1fr)
   Crotonoyl-CoA + FADH2 => Butanoyl-CoA + FAD  (cytosol)
   Genes: k141_75_17 or k141_75_21

15. Acetyl-CoA C-acyltransferase (butanoyl-CoA) (r) (ACACT2r), EC 2.3.1.16, 2.3.1.9
   Acetyl-CoA + Butanoyl-CoA <=> 3-Oxohexanoyl-CoA + CoA  (cytosol)
   Genes: k141_142_89 or k141_43_185 or k141_85_78
   Rhea 31111, 31112; KEGG R01177; MetaNetX MNXR95196

16. 3-ketoacyl-CoA thiolase (ACACT11)
   3-Oxohexanoyl-CoA + CoA => Acetyl-CoA + Butanoyl-CoA  (cytosol)
   Genes: k141_142_89 or k141_155_175 or k141_85_78

17. Acetyl-CoA C-acyltransferase (hexanoyl-CoA) (r) (ACACT3r), EC 2.3.1.9
   Acetyl-CoA + Hexanoyl-CoA (n-C6:0CoA) <=> 3-Oxooctanoyl-CoA + CoA  (cytosol)
   Genes: k141_142_89 or k141_43_185 or k141_85_78
   MetaNetX MNXR95197

18. 3-ketoacyl-CoA thiolase (ACACT8)
   3-Oxooctanoyl-CoA + CoA => Acetyl-CoA + Hexanoyl-CoA (n-C6:0CoA)  (cytosol)
   Genes: k141_142_89 or k141_155_175 or k141_85_78

19. Acetyl-CoA C-acyltransferase (octanoyl-CoA) (r) (ACACT4r), EC 2.3.1.16, 2.3.1.9
   Acetyl-CoA + Octanoyl-CoA (n-C8:0CoA) <=> 3-Oxodecanoyl-CoA + CoA  (cytosol)
   Genes: k141_142_89 or k141_43_185 or k141_85_78
   Rhea 31087, 31088; KEGG R03778; MetaNetX MNXR95198

20. 3-ketoacyl-CoA thiolase (ACACT13)
   3-Oxodecanoyl-CoA + CoA => Acetyl-CoA + Octanoyl-CoA (n-C8:0CoA)  (cytosol)
   Genes: k141_142_89 or k141_155_175 or k141_85_78

21. Acetyl-CoA C-acyltransferase (decanoyl-CoA) (r) (ACACT5r), EC 2.3.1.9
   Acetyl-CoA + Decanoyl-CoA (n-C10:0CoA) <=> 3-Oxododecanoyl-CoA + CoA  (cytosol)
   Genes: k141_142_89 or k141_43_185 or k141_85_78
   MetaNetX MNXR95199

22. 3-hydroxyacyl-CoA dehydrogenase (3-oxododecanoyl-CoA) (HACD5), EC 1.1.1.211, 1.1.1.35
   3-Oxododecanoyl-CoA + H+ + NADH <=> (S)-3-Hydroxydodecanoyl-CoA + NAD+  (cytosol)
   Genes: k141_142_88 or k141_7_9 or k141_85_79
   Rhea 31179, 31180; KEGG R04741; MetaNetX MNXR100546

23. 3-hydroxyacyl-CoA dehydratase (3-hydroxydodecanoyl-CoA) (ECOAH5), EC 4.2.1.17, 4.2.1.74
   (S)-3-Hydroxydodecanoyl-CoA <=> Trans-Dodec-2-enoyl-CoA + H2O  (cytosol)
   Genes: k141_142_88 or k141_46_100 or k141_7_7 or k141_7_8 or k141_7_9 or k141_85_79
   Rhea 31075, 31076; KEGG R04170; MetaNetX MNXR97890

24. Acyl-CoA dehydrogenase (dodecanoyl-CoA) (ACOAD5f), EC 1.3.3.6, 1.3.8.7, 1.3.8.8, 1.3.99.-, 1.3.99.3
   Dodecanoyl-CoA (n-C12:0CoA) + FAD <=> Trans-Dodec-2-enoyl-CoA + FADH2  (cytosol)
   Genes: k141_46_97 or k141_77_5
   Rhea 31039, 31040; KEGG R03857; MetaNetX MNXR95299

25. 3-hydroxyacyl-CoA dehydrogenase (3-oxododecanoyl-CoA) (HACD5i), EC 1.1.1.211, 1.1.1.35
   (S)-3-Hydroxydodecanoyl-CoA + NAD+ => 3-Oxododecanoyl-CoA + H+ + NADH  (cytosol)
   Genes: k141_142_88 or k141_85_79
   Rhea 31179, 31180; KEGG R04741; MetaNetX MNXR100546

26. Acetyl-CoA C-acyltransferase (dodecanoyl-CoA) (r) (ACACT6r), EC 2.3.1.16, 2.3.1.9
   Acetyl-CoA + Dodecanoyl-CoA (n-C12:0CoA) <=> 3-Oxotetradecanoyl-CoA + CoA  (cytosol)
   Genes: k141_142_89 or k141_43_185 or k141_85_78
   Rhea 31091, 31092; KEGG R03858; MetaNetX MNXR95201

27. 3-ketoacyl-CoA thiolase (ACACT9)
   3-Oxotetradecanoyl-CoA + CoA => Acetyl-CoA + Dodecanoyl-CoA (n-C12:0CoA)  (cytosol)
   Genes: k141_142_89 or k141_155_175 or k141_85_78

28. Acetyl-CoA C-acyltransferase (tetradecanoyl-CoA) (r) (ACACT7r), EC 2.3.1.155, 2.3.1.16, 2.3.1.9
   Acetyl-CoA + Tetradecanoyl-CoA (n-C14:0CoA) <=> 3-Oxohexadecanoyl-CoA + CoA  (cytosol)
   Genes: k141_142_89 or k141_43_185 or k141_85_78
   Rhea 18161, 18162; KEGG R03991; MetaNetX MNXR95203

29. 3-ketoacyl-CoA thiolase (ACACT12)
   3-Oxohexadecanoyl-CoA + CoA => Acetyl-CoA + Tetradecanoyl-CoA (n-C14:0CoA)  (cytosol)
   Genes: k141_142_89 or k141_155_175 or k141_85_78

30. Acetyl-CoA acyltransferase (hexadecanoyl-CoA), (r) (ACACT8r)
   3-Oxooctadecanoyl-CoA + CoA <=> Acetyl-CoA + Palmitoyl-CoA (n-C16:0CoA)  (cytosol)
   Genes: k141_142_89 or k141_155_175 or k141_43_185 or k141_85_78
   Rhea 35279, 35280; MetaNetX MNXR95204

31. Acetyl-CoA carboxylase (ACCOAC), EC 6.4.1.2
   Acetyl-CoA + ATP + Bicarbonate => ADP + H+ + Malonyl CoA + Phosphate  (cytosol)
   Genes: k141_130_45 or k141_142_64 or k141_86_274 or k141_86_275 or (k141_130_45 and k141_86_275) or (k141_142_64 and k141_86_275) or (k141_86_274 and k141_86_275) or (k141_130_45 and k141_142_64 and k141_86_274 and k141_86_275)
   Rhea 11308, 11309; KEGG R00742; MetaNetX MNXR95219

32. Malonyl-CoA-ACP transacylase (MCOATA), EC 2.3.1.-, 2.3.1.0, 2.3.1.39, 2.3.1.85, 2.3.1.86
   Acyl carrier protein + Malonyl CoA <=> CoA + Malonyl-[acyl-carrier protein]  (cytosol)
   Genes: k141_9_61 or (k141_9_59 and k141_9_61)
   KEGG R01626; MetaNetX MNXR101421

33. Acetyl-CoA:oxalate CoA-transferase (ACOXT)
   Acetyl-CoA + Oxalate <=> Acetate + Oxalyl-CoA  (cytosol)
   Genes: k141_142_105

34. Acetyl-CoA C-acyltransferase (3-oxovaleryl-CoA) (VCACT)
   Acetyl-CoA + Propanoyl-CoA <=> 3-Ocopentanoyl-CoA + CoA  (cytosol)
   Genes: k141_155_175 or k141_43_185 or k141_85_78
   MetaNetX MNXR105195

35. 3-hydroxyacyl-CoA dehydrogenase (3-hydroxyacyl-CoA dehydrogenase (3-oxovaleryl-CoA)) (HVCD)
   3-Ocopentanoyl-CoA + H+ + NADH <=> 3-Hydroxypentoyl-CoA + NAD+  (cytosol)
   Genes: k141_7_9 or k141_85_79
   MetaNetX MNXR100745

36. 3-hydroxyacyl-CoA dehydratase (3-hydroxypentanoyl-CoA) (VECOAH)
   3-Hydroxypentoyl-CoA <=> H2O + Pent-2-enoyl-CoA  (cytosol)
   Genes: k141_46_100 or k141_7_7 or k141_7_8 or k141_85_79
   MetaNetX MNXR105198

37. 3-hydroxyacyl-CoA dehydrogenase (3-oxohexadecanoyl-CoA) (HACD7), EC 1.1.1.211, 1.1.1.35
   3-Oxohexadecanoyl-CoA + H+ + NADH <=> (S)-3-Hydroxyhexadecanoyl-CoA + NAD+  (cytosol)
   Genes: k141_142_88 or k141_7_9 or k141_85_79
   Rhea 31159, 31160; KEGG R04737; MetaNetX MNXR100548

38. 3-hydroxyacyl-CoA dehydrogenase (3-oxohexadecanoyl-CoA) (HACD7i), EC 1.1.1.211, 1.1.1.35
   (S)-3-Hydroxyhexadecanoyl-CoA + NAD+ => 3-Oxohexadecanoyl-CoA + H+ + NADH  (cytosol)
   Genes: k141_142_88 or k141_85_79
   Rhea 31159, 31160; KEGG R04737; MetaNetX MNXR100548

39. 3-hydroxyacyl-CoA dehydrogenase (3-oxotetradecanoyl-CoA) (HACD6), EC 1.1.1.211, 1.1.1.35
   3-Oxotetradecanoyl-CoA + H+ + NADH <=> (S)-3-Hydroxytetradecanoyl-CoA + NAD+  (cytosol)
   Genes: k141_142_88 or k141_7_9 or k141_85_79
   Rhea 31167, 31168; KEGG R04739; MetaNetX MNXR100547

40. 3-hydroxyacyl-CoA dehydrogenase (3-oxotetradecanoyl-CoA) (HACD6i), EC 1.1.1.211, 1.1.1.35
   (S)-3-Hydroxytetradecanoyl-CoA + NAD+ => 3-Oxotetradecanoyl-CoA + H+ + NADH  (cytosol)
   Genes: k141_142_88 or k141_85_79
   Rhea 31167, 31168; KEGG R04739; MetaNetX MNXR100547

41. Acyl-CoA dehydrogenase (octanoyl-CoA) (ACOAD3f), EC 1.3.3.6, 1.3.8.7, 1.3.8.8, 1.3.99.-, 1.3.99.3
   FAD + Octanoyl-CoA (n-C8:0CoA) <=> FADH2 + Trans-Oct-2-enoyl-CoA  (cytosol)
   Genes: k141_46_97 or k141_77_5
   Rhea 30943, 30944; KEGG R03777; MetaNetX MNXR95304

42. 3-hydroxyacyl-CoA dehydratase (3-hydroxyoctanoyl-CoA) (ECOAH3), EC 4.2.1.17, 4.2.1.74
   (S)-3-Hydroxyoctanoyl-CoA <=> H2O + Trans-Oct-2-enoyl-CoA  (cytosol)
   Genes: k141_142_88 or k141_46_100 or k141_7_7 or k141_7_8 or k141_7_9 or k141_85_79
   Rhea 31199, 31200; KEGG R04746; MetaNetX MNXR97888

43. 3-hydroxyacyl-CoA dehydrogenase (3-oxodecanoyl-CoA) (HACD4), EC 1.1.1.211, 1.1.1.35
   3-Oxodecanoyl-CoA + H+ + NADH <=> (S)-3-Hydroxydecanoyl-CoA + NAD+  (cytosol)
   Genes: k141_142_88 or k141_7_9 or k141_85_79
   Rhea 31187, 31188; KEGG R04743; MetaNetX MNXR100545

44. 3-hydroxyacyl-CoA dehydratase (3-hydroxydecanoyl-CoA) (ECOAH4), EC 4.2.1.17, 4.2.1.74
   (S)-3-Hydroxydecanoyl-CoA <=> Trans-Dec-2-enoyl-CoA + H2O  (cytosol)
   Genes: k141_142_88 or k141_46_100 or k141_7_7 or k141_7_8 or k141_7_9 or k141_85_79
   Rhea 31191, 31192; KEGG R04744; MetaNetX MNXR97889

45. Acyl-CoA dehydrogenase (decanoyl-CoA) (ACOAD4f), EC 1.3.99.3
   Decanoyl-CoA (n-C10:0CoA) + FAD <=> Trans-Dec-2-enoyl-CoA + FADH2  (cytosol)
   Genes: k141_46_97 or k141_77_5
   MetaNetX MNXR95298

46. 3-hydroxyacyl-CoA dehydrogenase (3-oxodecanoyl-CoA) (HACD4i), EC 1.1.1.211, 1.1.1.35
   (S)-3-Hydroxydecanoyl-CoA + NAD+ => 3-Oxodecanoyl-CoA + H+ + NADH  (cytosol)
   Genes: k141_142_88 or k141_85_79
   Rhea 31187, 31188; KEGG R04743; MetaNetX MNXR100545

47. Acyl-CoA dehydrogenase (hexanoyl-CoA) (ACOAD2f), EC 1.3.99.3
   FAD + Hexanoyl-CoA (n-C6:0CoA) <=> FADH2 + Trans-Hex-2-enoyl-CoA  (cytosol)
   Genes: k141_46_97 or k141_77_5
   MetaNetX MNXR95303

48. 3-hydroxyacyl-CoA dehydratase (3-hydroxyhexanoyl-CoA) (ECOAH2), EC 4.2.1.17, 4.2.1.74
   (S)-3-Hydroxyhexanoyl-CoA <=> H2O + Trans-Hex-2-enoyl-CoA  (cytosol)
   Genes: k141_142_88 or k141_46_100 or k141_7_7 or k141_7_8 or k141_7_9 or k141_85_79
   Rhea 30547, 30548; KEGG R04749; MetaNetX MNXR97886

49. 3-hydroxyacyl-CoA dehydrogenase (3-oxooctanoyl-CoA) (HACD3), EC 1.1.1.211, 1.1.1.35
   3-Oxooctanoyl-CoA + H+ + NADH <=> (S)-3-Hydroxyoctanoyl-CoA + NAD+  (cytosol)
   Genes: k141_142_88 or k141_7_9 or k141_85_79
   Rhea 31195, 31196; KEGG R04745; MetaNetX MNXR100544

50. 3-hydroxyacyl-CoA dehydrogenase (3-oxooctanoyl-CoA) (HACD3i), EC 1.1.1.211, 1.1.1.35
   (S)-3-Hydroxyoctanoyl-CoA + NAD+ => 3-Oxooctanoyl-CoA + H+ + NADH  (cytosol)
   Genes: k141_142_88 or k141_85_79
   Rhea 31195, 31196; KEGG R04745; MetaNetX MNXR100544

51. Acyl-CoA dehydrogenase (butanoyl-CoA) (ACOAD1f), EC 1.3.3.6, 1.3.8.1, 1.3.8.7, 1.3.99.-, 1.3.99.3
   Butanoyl-CoA + FAD => Crotonoyl-CoA + FADH2  (cytosol)
   Genes: k141_46_97 or k141_77_5
   Rhea 24004, 24005; KEGG R01175; MetaNetX MNXR95302

52. 3-hydroxyacyl-CoA dehydrogenase (3-oxohexanoyl-CoA) (HACD2), EC 1.1.1.211, 1.1.1.35
   3-Oxohexanoyl-CoA + H+ + NADH <=> (S)-3-Hydroxyhexanoyl-CoA + NAD+  (cytosol)
   Genes: k141_142_88 or k141_7_9 or k141_85_79
   Rhea 31143, 31144; KEGG R04748; MetaNetX MNXR100543

53. 3-hydroxyacyl-CoA dehydrogenase (3-oxohexanoyl-CoA) (HACD2i), EC 1.1.1.211, 1.1.1.35
   (S)-3-Hydroxyhexanoyl-CoA + NAD+ => 3-Oxohexanoyl-CoA + H+ + NADH  (cytosol)
   Genes: k141_142_88 or k141_85_79
   Rhea 31143, 31144; KEGG R04748; MetaNetX MNXR100543

54. 3-hydroxyacyl-CoA dehydrogenase (acetoacetyl-CoA) (HACD1i), EC 1.1.1.35
   (S)-3-Hydroxybutanoyl-CoA + NAD+ => Acetoacetyl-CoA + H+ + NADH  (cytosol)
   Genes: k141_142_88 or k141_7_9 or k141_85_79
   Rhea 30799, 30800; KEGG R01975; MetaNetX MNXR100541

55. 3-ketoacyl-CoA thiolase (KAT1), EC 2.3.1.9
   Acetoacetyl-CoA + CoA => 2 Acetyl-CoA  (cytosol)
   Genes: k141_142_89 or k141_155_175 or k141_85_78
   Rhea 21036, 21037; KEGG R00238; MetaNetX MNXR95194

56. 3-hydroxyacyl-CoA dehydrogenase (3-oxooctadecanoyl-CoA), peroxisomal (HACD8), EC 1.1.1.35
   3-Oxooctadecanoyl-CoA + H+ + NADH <=> (S)-3-Hydroxyoctadecanoyl-CoA + NAD+  (cytosol)
   Genes: k141_142_88 or k141_7_9 or k141_85_79
   MetaNetX MNXR100549

57. 3-hydroxyacyl-CoA dehydrogenase (3-oxooctadecanoyl-CoA) (HACD8i), EC 1.1.1.35
   (S)-3-Hydroxyoctadecanoyl-CoA + NAD+ => 3-Oxooctadecanoyl-CoA + H+ + NADH  (cytosol)
   Genes: k141_142_88 or k141_7_7 or k141_85_79
   MetaNetX MNXR100549

Genes: k141_142_89, k141_155_175, k141_85_78, k141_43_185, k141_7_11, k141_130_45, k141_142_64, k141_86_274, k141_86_275, k141_46_97, k141_77_5, k141_75_17, k141_75_21, k141_142_105, k141_46_100, k141_7_7, k141_7_8, k141_85_79, k141_142_88, k141_7_9, k141_121_119, k141_9_61, k141_9_59